lipid IVA biosynthesis (P. putida) in an organism or community that the file does not name
Subsystem of output (mishakula-group/BioEMMA_article), a genome-scale metabolic model of an organism or community that the file does not name. It holds 6 reactions and 6 genes.

- UDP-N-acetylglucosamine + HMA => UDP-3-O-(beta-hydroxymyristoyl)-N-acetylglucosamine + ACP in the cytosol. (R)-3-Hydroxytetradecanoly-[acyl-carrier-protein]:UDP-N-acetyl-glucosamine 3-O-(3-hydroxytetradecanoyl)transferase (EC 2.3.1.129), encoded by GJPNBCKF_01676.
- H2O + UDP-3-O-(beta-hydroxymyristoyl)-N-acetylglucosamine <=> Acetate + UDP-3-O-(beta-hydroxymyristoyl)-D-glucosamine in the cytosol. UDP-3-O-[(3R)-3-hydroxymyristoyl]-N-acetylglucosamine amidohydrolase (EC 3.5.1.108), encoded by GJPNBCKF_01593.
- UDP-3-O-(beta-hydroxymyristoyl)-D-glucosamine + HMA => H+ + UDP-2,3-bis(3-hydroxytetradecanoyl)glucosamine + ACP in the cytosol. (3R)-3-hydroxymyristoyl-[acyl-carrier protein]:UDP-3-O-[(3R)-3-hydroxymyristoyl]-alpha-D-glucosamine N-acetyltransferase (EC 2.3.1.191), encoded by GJPNBCKF_01674.
- H2O + UDP-2,3-bis(3-hydroxytetradecanoyl)glucosamine => 2 H+ + UMP + Lipid X in the cytosol. UDP-2,3-bis[(3R)-3-hydroxymyristoyl]-alpha-D-glucosamine 2,3-bis[(3R)-3-hydroxymyristoyl]-beta-D-glucosaminyl 1-phosphate phosphohydrolase (EC 3.6.1.54), encoded by GJPNBCKF_03838.
- UDP-2,3-bis(3-hydroxytetradecanoyl)glucosamine + Lipid X <=> UDP + Lipid A disaccharide in the cytosol. UDP-2,3-bis(3-hydroxytetradecanoyl)glucosamine:2,3-bis-(3-hydroxytetradecanoyl)-alpha-D-glucosaminyl-1-phosphate 2,3-bis(3-hydroxytetradecanoyl)-glucosaminyltransferase (EC 2.4.1.182), encoded by GJPNBCKF_01677.
- ATP + Lipid A disaccharide => H+ + ADP + Lipid IV(A) in the cytosol. ATP:2,3,2',3'-tetrakis(3-hydroxytetradecanoyl)-D-glucosaminyl-beta-D-1,6-glucosaminyl-alpha-phosphate 4-O'-phosphotransferase (EC 2.7.1.130), encoded by GJPNBCKF_00488.